Th1_SpecificModel_matlab (HelikarLab/COMO): Pyrimidine synthesis
Organism: Homo sapiens
13 reactions and 7 genes.

1. Carbamoyl-phosphate synthase (glutamine-hydrolysing) (CBPS), EC 6.3.5.5
   2 Adenosine Triphosphate + L-Glutamine + Water + Bicarbonate => 2 Adenosine Diphosphate + Carbamoyl Phosphate + L-Glutamate + 2 Proton + Orthophosphate  (cytoplasm)
   Genes: CAD

2. ASPCTr, EC 2.1.3.2
   L-Aspartate + Carbamoyl Phosphate <=> N-Carbamoyl-L-Aspartate + Proton + Orthophosphate  (cytoplasm)
   Genes: CAD

3. Dihydroorotase (DHORTS), EC 3.5.2.3
   (S)-Dihydroorotate + Water <=> N-Carbamoyl-L-Aspartate + Proton  (cytoplasm)
   Genes: CAD

4. Dihydoorotic acid dehydrogenase (quinone10) (DHORD9), EC 1.3.3.1
   (S)-Dihydroorotate [cytoplasm] + Ubiquinone-10 [mitochondrion] => Orotate [cytoplasm] + Ubiquinol-10 [mitochondrion]
   Genes: DHODH
   Evidence: PMID 10727948
   Note: _06-15-05 - EC 1.3.3.1 IT based on Bader et al, 1998, Prot. Expr. Purif,., 13,414-422  (I guess it is ubiquinone but i am not sure ) (needs FMN as cofactor) v(enzyme is located in inner-membrane of mitochondria, reaction take place in cytosol (Fig. 8 Rawls et al PMID: 10727948 )

5. Orotate phosphoribosyltransferase (ORPT), EC 2.4.2.10
   Orotidine 5'-Phosphate + Diphosphate <=> Orotate + 5-Phospho-Alpha-D-Ribose 1-Diphosphate  (cytoplasm)
   Genes: UMPS

6. HMR_4672, EC 3.5.4.13
   Deoxycytidine-5'-Triphosphate + Water + Proton => Deoxyuridine-5'-Triphosphate + Ammonium  (cytoplasm)

7. Orotidine-5'-phosphate decarboxylase (OMPDC), EC 4.1.1.23
   Proton + Orotidine 5'-Phosphate => Carbon Dioxide + Uridine-5'-Monophosphate  (cytoplasm)
   Genes: UMPS

8. DTMP Kinase (RE0452M), EC 2.7.4.9
   Deoxyadenosine Triphosphate + Deoxythymidine-5'-Phosphate <=> Deoxyadenosine Diphosphate + Deoxythymidine-5'-Diphosphate  (mitochondrion)

9. Nucleoside-Diphosphate Kinase (RE0453C), EC 2.7.4.6
   Deoxyadenosine Triphosphate + Deoxythymidine-5'-Diphosphate <=> Deoxyadenosine Diphosphate + Deoxythymidine-5'-Triphosphate  (cytoplasm)

10. RE2954C, EC 2.7.1.40
   Deoxythymidine-5'-Diphosphate + Proton + Phosphoenolpyruvate <=> Deoxythymidine-5'-Triphosphate + Pyruvate  (cytoplasm)
   Genes: PKM

11. Thymidine Kinase (RE1530C), EC 2.7.1.21
   Deoxyguanosine-5'-Triphosphate + Deoxyuridine <=> Deoxyguanosine-5'-Diphosphate + Deoxyuridine-5'-Monophosphate + Proton  (cytoplasm)

12. Uridine kinase  ATPUridine (URIK1), EC 2.7.1.48
   Adenosine Triphosphate + Uridine => Adenosine Diphosphate + Proton + Uridine-5'-Monophosphate  (cytoplasm)
   Genes: UCK2 or UCK1 or UCKL1

13. Uridine kinase (ITP:Uridine) (URIK3), EC 2.7.1.48
   Iinosine-5'-Triphosphate + Uridine => Proton + Inosine-5'-Diphosphate + Uridine-5'-Monophosphate  (cytoplasm)
   Note: taken from adipocyte model